Peroxisome - Pseudomonas ogarae F113
KEGG pathway pfe04146
Organism: Pseudomonas ogarae F113 (Prokaryotes > Bacteria > other Gammaproteobacteria > Pseudomonas)
Genes are placed on KEGG's reference pathway by orthology. The organism may not use every step.
Class: Cellular Processes > Transport and catabolism

## Genes
* PSF113_4440: Alpha-methylacyl-CoA racemase [K01796; EC 5.1.99.4]
* PSF113_1301: Long-chain-fatty-acid--CoA ligase [K01897; EC 6.2.1.3]
* PSF113_1302: Long-chain-fatty-acid--CoA ligase [K01897; EC 6.2.1.3]
* PSF113_3051: Long-chain-fatty-acid--CoA ligase [K01897; EC 6.2.1.3]
* PSF113_2641: NADH pyrophosphatase [K03426; EC 3.6.1.22]
* PSF113_2168: Isocitrate dehydrogenase [NADP], Monomeric isocitrate dehydrogenase [NADP] [K00031; EC 1.1.1.42]
* icd (PSF113_2169): Icd [K00031; EC 1.1.1.42]
* PSF113_3881: Hydroxymethylglutaryl-CoA lyase [K01640; EC 4.1.3.4]
* katE (PSF113_0028): KatE [K03781; EC 1.11.1.6]
* PSF113_3891: Catalase [K03781; EC 1.11.1.6]
* PSF113_5075: Catalase [K03781; EC 1.11.1.6]
* katA (PSF113_5269): KatA [K03781; EC 1.11.1.6]
* PSF113_0936: Manganese superoxide dismutase [K04564; EC 1.15.1.1]
* sodB (PSF113_1324): SodB [K04564; EC 1.15.1.1]
